One subsystem of SRR9274896.asm1 (Gibbons-Lab/2021_microbiome_course_data), a genome-scale metabolic model of an organism or community that the file does not name: 4 reactions and 2 genes.
The model file names no subsystems; reactions are grouped by the subsystem or pathway that their identifiers have in BiGG, VMH, KEGG or MetaCyc, so a group may be only a fragment of its pathway.

1. Hydroxymethylpyrimidine kinase (CTP)
   4-Amino-5-hydroxymethyl-2-methylpyrimidine + CTP => 4-Amino-2-methyl-5-phosphomethylpyrimidine + CDP + H+  (cytosol)
   Genes: k141_609_12

2. Hydroxymethylpyrimidine kinase (UTP)
   4-Amino-5-hydroxymethyl-2-methylpyrimidine + UTP => 4-Amino-2-methyl-5-phosphomethylpyrimidine + H+ + UDP  (cytosol)
   Genes: k141_609_12

3. Hydroxymethylpyrimidine kinase (GTP)
   4-Amino-5-hydroxymethyl-2-methylpyrimidine + GTP => 4-Amino-2-methyl-5-phosphomethylpyrimidine + GDP + H+  (cytosol)
   Genes: k141_609_12

4. Phosphopantothenate-cysteine ligase, EC 6.3.2.5
   D-4'-Phosphopantothenate + CTP + L-Cysteine => N-((R)-4-Phosphopantothenoyl)-L-cysteine + CDP + H+ + Phosphate  (cytosol)
   Genes: k141_382_8

Genes: k141_609_12, k141_382_8

Subsystem: Vitamins and Cofactor Biosynthesis